JB_bin_3_pep (JianfengLiu1/Biohydrogen_GEMs_iMeta): Fructose and mannose metabolism
Organism: an organism or community that the file does not name
6 reactions and 4 genes.
The model file names no subsystems; reactions are grouped by the subsystem or pathway that their identifiers have in BiGG, VMH, KEGG or MetaCyc, so a group may be only a fragment of its pathway.

1. A6PAG
   ATP + D-Galactose → ADP + D-Galactose 6-phosphate + H+  (cytosol)
   Genes: JB_bin_3_GM001282

2. A6PAG2
   ATP + Beta D-Galactose → ADP + D-Galactose 6-phosphate + H+  (cytosol)
   Genes: JB_bin_3_GM001282

3. CD6P
   CTP + D-Fructose 6-phosphate → CDP + D-Fructose 1,6-bisphosphate + H+  (cytosol)
   Genes: JB_bin_3_GM001545

4. D Fructose 1 phosphate D glyceraldehyde 3 phosphate lyase (FBA2), EC 4.1.2.13
   D-Fructose 1-phosphate ⇌ Dihydroxyacetone phosphate + D-Glyceraldehyde  (cytosol)
   Genes: JB_bin_3_GM001157 or JB_bin_3_GM002150
   Rhea 30851, 30852; KEGG R02568; MetaNetX MNXR99460

5. ID6P
   D-Fructose 6-phosphate + ITP → D-Fructose 1,6-bisphosphate + H+ + IDP  (cytosol)
   Genes: JB_bin_3_GM001545

6. UTP:D-fructose-6-phosphate 1-phosphotransferase EC:2.7.1.11 (r0191)
   D-Fructose 6-phosphate + UTP → D-Fructose 1,6-bisphosphate + H+ + UDP  (cytosol)
   Genes: JB_bin_3_GM001545
   MetaNetX MNXR105312